1898205.8 (emmamglass/ProbioticsAndWomensHealth): Porphyrin and chlorophyll metabolism
Organism: Oscillospiraceae bacterium
25 reactions and 47 genes.
The model file names no subsystems; reactions are grouped by the subsystem or pathway that their identifiers have in BiGG, VMH, KEGG or MetaCyc, so a group may be only a fragment of its pathway.
Identifiers like vbl:L21SP4_00424 are KEGG genes, often of other species, which seem to stand in for this genome's matching genes.

- UroporphyrinogenI + 4 H+ => CoproporphyrinogenI + 4 CO2 in the cytosol. RXN-10642 (EC 4.1.1.37), encoded by vbl:L21SP4_00424 or anr:Ana3638_12795 or caby:Cabys_1306 or ckn:Calkro_0288 or vbs:EGM51_04815 or cthd:CDO33_14785 or cthd:CDO33_16785 or alus:STSP2_02365 or cthd:CDO33_20090 or vbl:L21SP4_00423 or metm:MSMTP_1908 or vbl:L21SP4_00138 or pbu:L21SP3_00808 or ccl:Clocl_0779 or vbl:L21SP4_02028.
- 1-Aminopropan-2-ol + ATP + Adenosylcobyric acid <=> Adenosyl cobinamide + ADP + Phosphate + H+ in the cytosol. adenosylcobyric acid:(R)-1-aminopropan-2-ol ligase (ADP-forming) (EC 6.3.1.10), encoded by cct:CC1_11820.
- GTP + Adenosyl cobinamide <=> GDP + H+ + Adenosyl cobinamide phosphate in the cytosol. rxn04413 (EC 2.7.1.156), encoded by rqi:C1M55_27020 or god:GKZ92_05000 or bpro:PMF13cell1_04260.
- (R)-1-Aminopropan-2-yl phosphate + Adenosylcobyric acid + ATP <=> Adenosyl cobinamide phosphate + ADP + Phosphate + H+ in the cytosol. Adenosylcobinamide-Phosphate Synthase (EC 6.3.1.10), encoded by cct:CC1_11820.
- GTP + Adenosyl cobinamide phosphate <=> Adenosylcobinamide-GDP + PPi in the cytosol. Adenosyl cobinamide phosphate guanyltransferase (EC 2.7.7.62), encoded by rqi:C1M55_27020 or god:GKZ92_05000 or bpro:PMF13cell1_04260.
- alpha-Ribazole + Adenosylcobinamide-GDP <=> H+ + GMP + Calomide in the cytosol. Cobs (EC 2.7.8.26), encoded by cbut:ATN24_00850.
- Cbl + ATP <=> Calomide + Triphosphate in the cytosol. Atp:Cob(I)Alamin Co-Beta-Adenosyltransferase (EC 2.5.1.17), encoded by emu:EMQU_2228 or tto:Thethe_02117 or ded:DHBDCA_p741.
- Cobinamide + ATP <=> Triphosphate + Adenosyl cobinamide in the cytosol. ATP:cobinamide Cobeta-adenosyltransferase (EC 2.5.1.17), encoded by emu:EMQU_2228 or tto:Thethe_02117 or ded:DHBDCA_p741.
- Cob(I)yrinate diamide + ATP <=> Adenosyl cobyrinate diamide + Triphosphate in the cytosol. ATP:cob(I)yrinic acid-a,c-diamide Cobeta-adenosyltransferase (EC 2.5.1.17), encoded by emu:EMQU_2228 or tto:Thethe_02117 or ded:DHBDCA_p741.
- Adenosyl cobinamide + ATP <=> Adenosyl cobinamide phosphate + ADP + H+ in the cytosol. Adenosyl cobinamide kinase (EC 2.7.1.156), encoded by rqi:C1M55_27020 or god:GKZ92_05000 or bpro:PMF13cell1_04260.
- 1-Aminopropan-2-ol + Adenosylcobyric acid <=> H2O + Adenosyl cobinamide in the cytosol. adenosylcobinamide amidohydrolase (EC 3.5.1.90), encoded by mana:MAMMFC1_02847.
- Protochlorophyllide + H2O + ATP + H+ <=> Chlorophyllide + ADP + Phosphate in the cytosol. Atp-Dependent Ferredoxin:Protochlorophyllide-A 7,8-Oxidoreductase (EC 1.18.-.-, 1.3.7.7), encoded by clz:BIU88_11990.
- Cobalt-precorrin 5B + S-Adenosyl-L-methionine <=> Cobalt-precorrin 6 + S-Adenosyl-homocysteine + H+ in the cytosol. S-Adenosyl-L-Methionine:Cobalt-Precorrin-5B (C1)-Methyltransferase (EC 2.1.1.195), encoded by fpr:FP2_02770 or fpa:FPR_29210 or pth:PTH_0951.
- 2 S-Adenosyl-L-methionine + UroporphyrinogenIII <=> Precorrin 2 + 2 S-Adenosyl-homocysteine + H+ in the cytosol. Uroporphyrinogen Methyltransferase (EC 2.1.1.107), encoded by nmv:NITMOv2_1602.
- Co2+ + Sirohydrochlorin <=> Cobalt-precorrin 2 + 2 H+ in the cytosol. Anaerobic Cobalt Chelatase (EC 4.99.1.3), encoded by kal:KALB_1452.
- 2 Cob(II)yrinate diamide + FMNH2 <=> FMN + 2 H+ + 2 Cob(I)yrinate diamide in the cytosol. cob(II)yrinic acid-a,c-diamide:FMN oxidoreductase (EC 1.16.8.1), encoded by rlg:Rleg_2123.
- 4 Fe2+ + O2 + 4 H+ <=> 4 fe3 + 2 H2O in the cytosol. Ferroxidase, Iron Ii:Oxygen Oxidoreductase (EC 1.16.3.1), encoded by slp:Slip_1660 or bsol:FSW04_14200 or cbol:CGC65_22050.
- Mg + Protoporphyrin + H2O + ATP <=> Mg-protoporphyrin IX + ADP + Phosphate + 3 H+ in the cytosol. Magnesium-protoporphyrin IX chelatase (EC 6.6.1.1), encoded by mana:MAMMFC1_02849 or mka:MK0192.
- Hydroxymethylbilane <=> H2O + UroporphyrinogenIII in the cytosol. Hydroxymethylbilane hydro-lyase(cyclizing) (EC 4.2.1.75), encoded by nmv:NITMOv2_1602.
- 4 H+ + UroporphyrinogenIII => 4 CO2 + CoproporphyrinogenIII in the cytosol. Uroporphyrinogen Iii Decarboxylase (EC 4.1.1.37), encoded by vbl:L21SP4_00424 or anr:Ana3638_12795 or caby:Cabys_1306 or ckn:Calkro_0288 or vbs:EGM51_04815 or cthd:CDO33_14785 or cthd:CDO33_16785 or alus:STSP2_02365 or cthd:CDO33_20090 or vbl:L21SP4_00423 or metm:MSMTP_1908 or vbl:L21SP4_00138 or pbu:L21SP3_00808 or ccl:Clocl_0779 or vbl:L21SP4_02028.
- 2 S-Adenosyl-L-methionine + CoproporphyrinogenIII <=> ProtoporphyrinogenIX + 2 5'-Deoxyadenosine + 2 CO2 + 2 L-Methionine in the cytosol. Coproporphyrinogen-Iii:S-Adenosyl-L-Methionine Oxidoreductase(Decarboxylating) (EC 1.3.98.3, 1.3.99.22), encoded by sele:ADJ74_05400 or rbp:B6259_07425 or thef:E1B22_02630 or capr:EQM14_15720.
- L-Threonine phosphate + H+ => CO2 + (R)-1-Aminopropan-2-yl phosphate in the cytosol. L-threonine-O-3-phosphate carboxy-lyase (EC 4.1.1.81), encoded by amic:Ami3637_15830.
- Dimethylbenzimidazole + Nicotinate ribonucleotide <=> H+ + Niacin + alpha-Ribazole 5'-phosphate in the cytosol. CobT (EC 2.4.2.21), encoded by ibu:IB211_01511 or bpl:BURPS1106A_1037.
- alpha-Ribazole 5'-phosphate + H2O => alpha-Ribazole + Phosphate in the cytosol. alpha-ribazole 5-phosphate phosphatase (EC 3.1.3.73), encoded by capr:EQM14_05105 or blau:DQQ01_09585 or thep:DYI95_010310.
- L-Glutamate1-semialdehyde <=> 5-Aminolevulinate in the cytosol. (S)-4-Amino-5-oxopentanoate 4,5-aminomutase (EC 5.4.3.8), encoded by ppsc:EHS13_12145.